2702.442 (emmamglass/bacterialvaginosis_interactions): Carbon fixation in photosynthetic organisms
Organism: Gardnerella vaginalis
3 reactions and 4 genes.
The model file names no subsystems; reactions are grouped by the subsystem or pathway that their identifiers have in BiGG, VMH, KEGG or MetaCyc, so a group may be only a fragment of its pathway.
Gene identifiers with a prefix, such as gva:HMPREF0424_0902, appear to be sequence matches in KEGG and can belong to other species.

1. Transketolase, Putative (rxn31366_c), EC 2.2.1.1
   D-fructose-6-phosphate + Glyceraldehyde3-phosphate <=> D-Xylulose5-phosphate + D-Erythrose4-phosphate  (cytosol)
   Genes: gva:HMPREF0424_0902 or apv:Apar_0129

2. Sedoheptulose 1,7-Bisphosphate D-Glyceraldehyde-3-Phosphate-Lyase (rxn31868_c), EC 4.1.2.-, 4.1.2.13
   Glycerone-phosphate + D-Erythrose4-phosphate <=> Sedoheptulose 1,7-bisphosphate  (cytosol)
   Genes: gvg:HMPREF0421_20056

3. D-fructose-6-phosphate D-erythrose-4-phosphate-lyase (adding phosphate, acetyl-phosphate-forming) (rxn15060_c), EC 4.1.2.22
   6-O-phosphonato-beta-D-fructofuranose + Phosphate => H2O + Acetylphosphate + D-Erythrose4-phosphate  (cytosol)
   Genes: gvg:HMPREF0421_20576

Genes: gvg:HMPREF0421_20056, gva:HMPREF0424_0902, apv:Apar_0129, gvg:HMPREF0421_20576